# Degradation of aromatic compounds - Acidovorax carolinensis NA3
KEGG pathway acin01220
Organism: Acidovorax carolinensis NA3 (Prokaryotes > Bacteria > Betaproteobacteria > Acidovorax)
Projected from a reference pathway through KEGG orthologs, so not all of it need apply to this organism.
Class: Pathway map

Catechol meta-cleavage, catechol => acetyl-CoA / 4-methylcatechol => propanoyl-CoA (module M00569, complete in this genome):
(1) Catechol => 2-Hydroxymuconate semialdehyde. Catechol + Oxygen <=> 2-Hydroxymuconate semialdehyde (R00816, EC 1.13.11.2). Catalysed by catechol 2,3-dioxygenase: CBP34_01080.
(2) 2-Hydroxymuconate semialdehyde => 2-Hydroxymuconate. 2-Hydroxymuconate semialdehyde + NAD+ + H2O <=> 2-Hydroxymuconate + NADH + H+ (R02762, EC 1.2.1.85). Catalysed by aminomuconate-semialdehyde/2-hydroxymuconate-6-semialdehyde dehydrogenase: CBP34_01100.
(3) 2-Hydroxymuconate <=> gamma-Oxalocrotonate (R03966, EC 5.3.2.6). Catalysed by 4-oxalocrotonate tautomerase: CBP34_01135, CBP34_18100.
(4) gamma-Oxalocrotonate => 2-Hydroxy-2,4-pentadienoate. gamma-Oxalocrotonate <=> 2-Hydroxy-2,4-pentadienoate + CO2 (R02602, EC 4.1.1.77). Catalysed by 2-oxo-3-hexenedioate decarboxylase: CBP34_01125.
  Alternative to steps 2-4: 2-Hydroxymuconate semialdehyde => 2-Hydroxy-2,4-pentadienoate. 2-Hydroxy-2,4-pentadienoate + Formate <=> 2-Hydroxymuconate semialdehyde + H2O (R02604, EC 3.7.1.9). Catalysed by 2-hydroxymuconate-semialdehyde hydrolase: CBP34_01105, CBP34_05305.
(5) 2-Hydroxy-2,4-pentadienoate => 4-Hydroxy-2-oxopentanoate. 2-Hydroxy-2,4-pentadienoate + H2O <=> 4-Hydroxy-2-oxopentanoate (R02601, EC 4.2.1.80). Catalysed by 2-keto-4-pentenoate hydratase: CBP34_05265, CBP34_08430, CBP34_09990; 2-oxopent-4-enoate/cis-2-oxohex-4-enoate hydratase: CBP34_01110.
(6) 4-Hydroxy-2-oxopentanoate => Pyruvate + Acetaldehyde. Acetaldehyde + Pyruvate <=> 4-Hydroxy-2-oxopentanoate (R00750, EC 4.1.3.39). Catalysed by 4-hydroxy 2-oxovalerate aldolase: CBP34_05255, CBP34_10005; 4-hydroxy-2-oxovalerate/4-hydroxy-2-oxohexanoate aldolase: CBP34_01120.
(7) Acetaldehyde => Acetyl-CoA. Acetaldehyde + CoA + NAD+ <=> Acetyl-CoA + NADH + H+ (R00228, EC 1.2.1.10). Catalysed by acetaldehyde dehydrogenase: CBP34_05260, CBP34_10000; acetaldehyde/propanal dehydrogenase: CBP34_01115.
(8) New starting compound: 4-Methylcatechol => 2-Hydroxy-5-methyl-cis,cis-muconic semialdehyde. 4-Methylcatechol + Oxygen <=> 2-Hydroxy-5-methyl-cis,cis-muconic semialdehyde (R05295, EC 1.13.11.2). Catalysed by catechol 2,3-dioxygenase: CBP34_01080.
(9) 2-Hydroxy-5-methyl-cis,cis-muconic semialdehyde => 2-Hydroxy-5-methyl-cis,cis-muconate. 2-Hydroxy-5-methyl-cis,cis-muconic semialdehyde + NAD+ + H2O <=> 2-Hydroxy-5-methyl-cis,cis-muconate + NADH + H+ (R05353, EC 1.2.1.85). Catalysed by aminomuconate-semialdehyde/2-hydroxymuconate-6-semialdehyde dehydrogenase: CBP34_01100.
(10) 2-Hydroxy-5-methyl-cis,cis-muconate <=> 2-Oxo-5-methyl-cis-muconate (R05389, EC 5.3.2.6). Catalysed by 4-oxalocrotonate tautomerase: CBP34_01135, CBP34_18100.
(11) 2-Oxo-5-methyl-cis-muconate => 2-Hydroxy-cis-hex-2,4-dienoate. 2-Oxo-5-methyl-cis-muconate <=> 2-Hydroxy-cis-hex-2,4-dienoate + CO2 (R05374, EC 4.1.1.77). Catalysed by 2-oxo-3-hexenedioate decarboxylase: CBP34_01125.
  Alternative to steps 9-11: 2-Hydroxy-5-methyl-cis,cis-muconic semialdehyde => 2-Hydroxy-cis-hex-2,4-dienoate. 2-Hydroxy-5-methyl-cis,cis-muconic semialdehyde + H2O <=> Formate + 2-Hydroxy-cis-hex-2,4-dienoate (R05865, EC 3.7.1.9). Catalysed by 2-hydroxymuconate-semialdehyde hydrolase: CBP34_01105, CBP34_05305.
(12) 2-Hydroxy-cis-hex-2,4-dienoate => 4-Hydroxy-2-oxohexanoic acid. 2-Hydroxy-cis-hex-2,4-dienoate + H2O <=> 4-Hydroxy-2-oxohexanoic acid (R05864, EC 4.2.1.132). Catalysed by 2-oxopent-4-enoate/cis-2-oxohex-4-enoate hydratase: CBP34_01110.
(13) 4-Hydroxy-2-oxohexanoic acid => Pyruvate + Propanal. Propanal + Pyruvate <=> 4-Hydroxy-2-oxohexanoic acid (R05298, EC 4.1.3.43). Catalysed by 4-hydroxy-2-oxovalerate/4-hydroxy-2-oxohexanoate aldolase: CBP34_01120.
(14) Propanal => Propanoyl-CoA. Propanal + NAD+ + CoA <=> Propanoyl-CoA + NADH + H+ (R09097, EC 1.2.1.87). Catalysed by acetaldehyde/propanal dehydrogenase: CBP34_01115.

Catechol ortho-cleavage, catechol => 3-oxoadipate (module M00568, complete in this genome):
(1) Catechol => cis,cis-Muconate. Catechol + Oxygen <=> cis,cis-Muconate (R00817, EC 1.13.11.1). Catalysed by catechol 1,2-dioxygenase: CBP34_07680.
(2) cis,cis-Muconate <=> (S)-5-Oxo-2,5-dihydrofuran-2-acetate (R06989, EC 5.5.1.1). Catalysed by muconate cycloisomerase: CBP34_07695, CBP34_17020.
(3) (S)-5-Oxo-2,5-dihydrofuran-2-acetate <=> 2-Oxo-2,3-dihydrofuran-5-acetate (R06990, EC 5.3.3.4). Catalysed by muconolactone D-isomerase: CBP34_07690.
(4) 2-Oxo-2,3-dihydrofuran-5-acetate => 3-Oxoadipate. 2-Oxo-2,3-dihydrofuran-5-acetate + H2O <=> 3-Oxoadipate (R02991, EC 3.1.1.24). Catalysed by 3-oxoadipate enol-lactonase: CBP34_03835.

Benzene degradation, benzene => catechol (module M00548, complete in this genome):
(1) Benzene => Phenol. Benzene + Oxygen + NADH + H+ <=> Phenol + NAD+ + H2O (R10042, EC 1.14.13.244). Catalysed by phenol/toluene 2-monooxygenase (NADH) P3/A3: CBP34_01060; phenol/toluene 2-monooxygenase (NADH) P1/A1: CBP34_01050; phenol/toluene 2-monooxygenase (NADH) P2/A2: CBP34_01055; phenol/toluene 2-monooxygenase (NADH) P4/A4: CBP34_01065; phenol/toluene 2-monooxygenase (NADH) P5/A5: CBP34_01070; phenol/toluene 2-monooxygenase (NADH) P0/A0: CBP34_01045.
(2) Phenol => Catechol. Phenol + Oxygen + NADH + H+ <=> Catechol + NAD+ + H2O (R10043, EC 1.14.13.244). Catalysed by phenol/toluene 2-monooxygenase (NADH) P3/A3: CBP34_01060; phenol/toluene 2-monooxygenase (NADH) P1/A1: CBP34_01050; phenol/toluene 2-monooxygenase (NADH) P2/A2: CBP34_01055; phenol/toluene 2-monooxygenase (NADH) P4/A4: CBP34_01065; phenol/toluene 2-monooxygenase (NADH) P5/A5: CBP34_01070; phenol/toluene 2-monooxygenase (NADH) P0/A0: CBP34_01045.

Phthalate degradation, phthalate => protocatechuate (module M00623, complete in this genome):
(1) Phthalate => cis-4,5-Dihydroxycyclohexa-1(6),2-diene-1,2-dicarboxylate. Phthalate + Oxygen + NADH + H+ <=> cis-4,5-Dihydroxycyclohexa-1(6),2-diene-1,2-dicarboxylate + NAD+ (R03630, EC 1.14.12.7). Catalysed by phthalate 4,5-dioxygenase: CBP34_05365; phthalate 4,5-dioxygenase reductase component: CBP34_05345.
(2) cis-4,5-Dihydroxycyclohexa-1(6),2-diene-1,2-dicarboxylate => 4,5-Dihydroxyphthalate. cis-4,5-Dihydroxycyclohexa-1(6),2-diene-1,2-dicarboxylate + NAD+ <=> 4,5-Dihydroxyphthalate + NADH + H+ (R05275, EC 1.3.1.64). Catalysed by phthalate 4,5-cis-dihydrodiol dehydrogenase: CBP34_05350.
(3) 4,5-Dihydroxyphthalate => 3,4-Dihydroxybenzoate. 4,5-Dihydroxyphthalate <=> 3,4-Dihydroxybenzoate + CO2 (R01635, EC 4.1.1.55). Catalysed by 4,5-dihydroxyphthalate decarboxylase: CBP34_05360.

Trans-cinnamate degradation, trans-cinnamate => acetyl-CoA (module M00545, partly present):
(1) trans-Cinnamate => cis-3-(3-Carboxyethenyl)-3,5-cyclohexadiene-1,2-diol. trans-Cinnamate + Oxygen + NADH + H+ <=> cis-3-(3-Carboxyethenyl)-3,5-cyclohexadiene-1,2-diol + NAD+ (R06783, EC 1.14.12.19). Catalysed by 3-phenylpropionate/trans-cinnamate dioxygenase ferredoxin reductase component: CBP34_05280.
(2) cis-3-(3-Carboxyethenyl)-3,5-cyclohexadiene-1,2-diol => trans-2,3-Dihydroxycinnamate. Reaction R06785. No gene is listed for this step.
(3) From the substrate of step 1: trans-Cinnamate => trans-3-Hydroxycinnamate. Reaction R06781. No gene is listed for this step.
(4) trans-3-Hydroxycinnamate => trans-2,3-Dihydroxycinnamate. trans-3-Hydroxycinnamate + Oxygen + NADH + H+ <=> trans-2,3-Dihydroxycinnamate + H2O + NAD+ (R06787, EC 1.14.13.127). Catalysed by 3-(3-hydroxy-phenyl)propionate hydroxylase: CBP34_04105.
(5) trans-2,3-Dihydroxycinnamate => 2-Hydroxy-6-ketononatrienedioate. Reaction R06788. No gene is listed for this step.
(6) 2-Hydroxy-6-ketononatrienedioate => 2-Hydroxy-2,4-pentadienoate. 2-Hydroxy-6-ketononatrienedioate + H2O <=> 2-Hydroxy-2,4-pentadienoate + Fumarate (R06789, EC 3.7.1.14). Catalysed by 2-hydroxy-6-oxonona-2,4-dienedioate hydrolase: CBP34_06360, CBP34_10010.
(7) 2-Hydroxy-2,4-pentadienoate => 4-Hydroxy-2-oxopentanoate. Reaction R02601 (CBP34_05265, CBP34_08430, CBP34_09990, CBP34_01110), as in step 5 of module M00569.
(8) 4-Hydroxy-2-oxopentanoate => Acetaldehyde. Reaction R00750 (CBP34_05255, CBP34_10005, CBP34_01120), as in step 6 of module M00569.
(9) Acetaldehyde => Acetyl-CoA. Reaction R00228 (CBP34_05260, CBP34_10000, CBP34_01115), as in step 7 of module M00569.

Further reactions:
  cis-2,3-Dihydro-2,3-dihydroxybiphenyl => Biphenyl-2,3-diol. cis-2,3-Dihydro-2,3-dihydroxybiphenyl + NAD+ <=> Biphenyl-2,3-diol + NADH + H+ (R05239, EC 1.3.1.56). Catalysed by cis-2,3-dihydrobiphenyl-2,3-diol dehydrogenase: CBP34_05145.
  cis-2,3-Dihydro-2,3-dihydroxy-4'-chlorobiphenyl => 2,3-Dihydroxy-4'-chlorobiphenyl. cis-2,3-Dihydro-2,3-dihydroxy-4'-chlorobiphenyl + NAD+ <=> 2,3-Dihydroxy-4'-chlorobiphenyl + NADH + H+ (R05241, EC 1.3.1.56). Catalysed by cis-2,3-dihydrobiphenyl-2,3-diol dehydrogenase: CBP34_05145.
  Naphthalene => cis-1,2-Dihydronaphthalene-1,2-diol. Naphthalene + Oxygen + NADH + H+ <=> cis-1,2-Dihydronaphthalene-1,2-diol + NAD+ (R02968, EC 1.14.12.12). Catalysed by naphthalene 1,2-dioxygenase subunit alpha: CBP34_05150.
  2-Hydroxychromene-2-carboxylate => trans-o-Hydroxybenzylidenepyruvate. trans-o-Hydroxybenzylidenepyruvate <=> 2-Hydroxychromene-2-carboxylate (R05137, EC 5.99.1.4). Catalysed by 2-hydroxychromene-2-carboxylate isomerase: CBP34_05160.
  trans-o-Hydroxybenzylidenepyruvate => Salicylaldehyde. Salicylaldehyde + Pyruvate <=> trans-o-Hydroxybenzylidenepyruvate + H2O (R05136, EC 4.1.2.45). Catalysed by trans-o-hydroxybenzylidenepyruvate hydratase-aldolase: CBP34_05225.
  2-Hydroxy-5-carboxymethylmuconate semialdehyde => 5-Carboxymethyl-2-hydroxymuconate. 2-Hydroxy-5-carboxymethylmuconate semialdehyde + NAD+ + H2O <=> 5-Carboxymethyl-2-hydroxymuconate + NADH + H+ (R04418, EC 1.1.1.312). Catalysed by 2-hydroxy-4-carboxymuconate semialdehyde hemiacetal dehydrogenase: CBP34_05090.
  5-Carboxymethyl-2-hydroxymuconate <=> 5-Carboxy-2-oxohept-3-enedioate (R04379, EC 5.3.3.10). Catalysed by 5-carboxymethyl-2-hydroxymuconate isomerase: CBP34_04155.
  Toluene => Benzyl alcohol. Benzyl alcohol + 2 Oxidized ferredoxin + H2O <=> Toluene + Oxygen + 2 Reduced ferredoxin + 2 H+ (R02550, EC 1.14.15.26, 1.14.13.-). Catalysed by toluene monooxygenase electron transfer component: CBP34_05140.
  2-Hydroxycyclohexane-1-carbonyl-CoA => 2-Oxocyclohexane-1-carbonyl-CoA. 2-Hydroxycyclohexane-1-carbonyl-CoA + NAD+ <=> 2-Oxocyclohexane-1-carbonyl-CoA + NADH + H+ (R05582, EC 1.1.1.-). Catalysed by 2-hydroxycyclohexanecarboxyl-CoA dehydrogenase: CBP34_00805.
  2-Oxocyclohexane-1-carbonyl-CoA => Pimeloyl-CoA. 2-Oxocyclohexane-1-carbonyl-CoA + H2O <=> Pimeloyl-CoA (R05592, EC 3.1.2.-). Catalysed by 2-ketocyclohexanecarboxyl-CoA hydrolase: CBP34_00800.
  Succinate + 2-Hydroxy-2,4-pentadienoate => 2-Hydroxy-6-oxonona-2,4-diene-1,9-dioate. 2-Hydroxy-2,4-pentadienoate + Succinate <=> 2-Hydroxy-6-oxonona-2,4-diene-1,9-dioate + H2O (R02603, EC 3.7.1.14). Catalysed by 2-hydroxy-6-oxonona-2,4-dienedioate hydrolase: CBP34_06360, CBP34_10010.
  4-Methylcatechol => 3-Methyl-cis,cis-hexadienedioate. 4-Methylcatechol + Oxygen <=> 3-Methyl-cis,cis-hexadienedioate (R05299, EC 1.13.11.1). Catalysed by catechol 1,2-dioxygenase: CBP34_07680.
  3-Methyl-cis,cis-hexadienedioate <=> 3-Methylmuconolactone (R09229, EC 5.5.1.1). Catalysed by muconate cycloisomerase: CBP34_07695, CBP34_17020.
  2-Carboxy-2,5-dihydro-5-oxofuran-2-acetate => 2-Oxo-2,3-dihydrofuran-5-acetate. 2-Carboxy-2,5-dihydro-5-oxofuran-2-acetate <=> 2-Oxo-2,3-dihydrofuran-5-acetate + CO2 (R03470, EC 4.1.1.44). Catalysed by 4-carboxymuconolactone decarboxylase: CBP34_10365.
  2,3-Dihydroxytoluene => 2-Hydroxy-6-keto-2,4-heptadienoate. 2,3-Dihydroxytoluene + Oxygen <=> 2-Hydroxy-6-keto-2,4-heptadienoate (R04089, EC 1.13.11.2). Catalysed by catechol 2,3-dioxygenase: CBP34_01080.
  Toluene => o-Cresol. Toluene + Oxygen + NADH + H+ <=> o-Cresol + NAD+ + H2O (R03560, EC 1.14.13.243). Catalysed by phenol/toluene 2-monooxygenase (NADH) P3/A3: CBP34_01060; phenol/toluene 2-monooxygenase (NADH) P1/A1: CBP34_01050; phenol/toluene 2-monooxygenase (NADH) P2/A2: CBP34_01055; phenol/toluene 2-monooxygenase (NADH) P4/A4: CBP34_01065; phenol/toluene 2-monooxygenase (NADH) P5/A5: CBP34_01070; phenol/toluene 2-monooxygenase (NADH) P0/A0: CBP34_01045.
  o-Cresol => 2,3-Dihydroxytoluene. o-Cresol + Oxygen + NADH + H+ <=> 2,3-Dihydroxytoluene + NAD+ + H2O (R03608, EC 1.14.13.243). Catalysed by phenol/toluene 2-monooxygenase (NADH) P3/A3: CBP34_01060; phenol/toluene 2-monooxygenase (NADH) P1/A1: CBP34_01050; phenol/toluene 2-monooxygenase (NADH) P2/A2: CBP34_01055; phenol/toluene 2-monooxygenase (NADH) P4/A4: CBP34_01065; phenol/toluene 2-monooxygenase (NADH) P5/A5: CBP34_01070; phenol/toluene 2-monooxygenase (NADH) P0/A0: CBP34_01045.
  Toluene => 3-Cresol. Toluene + Oxygen + NADPH + H+ <=> 3-Cresol + NADP+ + H2O (R03562, EC 1.14.13.-). Catalysed by toluene monooxygenase electron transfer component: CBP34_05140.
  Toluene => 4-Cresol. Toluene + NADH + H+ + Oxygen <=> 4-Cresol + NAD+ + H2O (R05666, EC 1.14.13.236). Catalysed by toluene monooxygenase electron transfer component: CBP34_05140.
  2-Hydroxy-5-carboxymethylmuconate semialdehyde => 5-Carboxymethyl-2-hydroxymuconate. 2-Hydroxy-5-carboxymethylmuconate semialdehyde + NADP+ + H2O <=> 5-Carboxymethyl-2-hydroxymuconate + NADPH + H+ (R04419, EC 1.1.1.312). Catalysed by 2-hydroxy-4-carboxymuconate semialdehyde hemiacetal dehydrogenase: CBP34_05090.
  Phenol => 4-Hydroxybenzoate. 4-Hydroxybenzoate <=> Phenol + CO2 (R01238, EC 4.1.1.61). Catalysed by flavin prenyltransferase: CBP34_19085.
  epsilon-Caprolactone => 6-Hydroxyhexanoic acid. epsilon-Caprolactone + H2O <=> 6-Hydroxyhexanoic acid (R03751, EC 3.1.1.17). Catalysed by gluconolactonase: CBP34_05680.
  3-Vinylcatechol => 2-Hydroxy-6-oxoocta-2,4,7-trienoate. 3-Vinylcatechol + Oxygen <=> 2-Hydroxy-6-oxoocta-2,4,7-trienoate (R05404, EC 1.13.11.2). Catalysed by catechol 2,3-dioxygenase: CBP34_01080.
  2-Hydroxy-6-oxoocta-2,4,7-trienoate => Acrylic acid + 2-Hydroxy-2,4-pentadienoate. 2-Hydroxy-6-oxoocta-2,4,7-trienoate + H2O <=> 2-Hydroxy-2,4-pentadienoate + Acrylic acid (R05362, EC 3.7.1.9). Catalysed by 2-hydroxymuconate-semialdehyde hydrolase: CBP34_01105, CBP34_05305.
  3-(3-Hydroxyphenyl)propanoic acid => 3-(2,3-Dihydroxyphenyl)propanoate. 3-(3-Hydroxyphenyl)propanoic acid + Oxygen + NADH + H+ <=> 3-(2,3-Dihydroxyphenyl)propanoate + H2O + NAD+ (R06786, EC 1.14.13.127). Catalysed by 3-(3-hydroxy-phenyl)propionate hydroxylase: CBP34_04105.
  Phenylpropanoate => cis-3-(Carboxy-ethyl)-3,5-cyclo-hexadiene-1,2-diol. Phenylpropanoate + Oxygen + NADH + H+ <=> cis-3-(Carboxy-ethyl)-3,5-cyclo-hexadiene-1,2-diol + NAD+ (R06782, EC 1.14.12.19). Catalysed by 3-phenylpropionate/trans-cinnamate dioxygenase ferredoxin reductase component: CBP34_05280.
  1-Methylnaphthalene => cis-1,2-Dihydroxy-1,2-dihydro-8-methylnaphthalene. 1-Methylnaphthalene + Oxygen + NADH + H+ <=> cis-1,2-Dihydroxy-1,2-dihydro-8-methylnaphthalene + NAD+ (R06909, EC 1.14.12.12). Catalysed by naphthalene 1,2-dioxygenase subunit alpha: CBP34_05150.
  1-Hydroxymethylnaphthalene => 1-Naphthaldehyde. 1-Hydroxymethylnaphthalene + NAD+ <=> 1-Naphthaldehyde + NADH + H+ (R06917, EC 1.1.1.1). Catalysed by S-(hydroxymethyl)glutathione dehydrogenase / alcohol dehydrogenase: CBP34_06055.
  (2-Naphthyl)methanol => 2-Naphthaldehyde. (2-Naphthyl)methanol + NAD+ <=> 2-Naphthaldehyde + NADH + H+ (R06927, EC 1.1.1.1). Catalysed by S-(hydroxymethyl)glutathione dehydrogenase / alcohol dehydrogenase: CBP34_06055.
  Nitrobenzene => Catechol. Nitrobenzene + Oxygen + NADH + H+ <=> Catechol + Nitrite + NAD+ (R07706, EC 1.14.12.23). Catalysed by naphthalene 1,2-dioxygenase subunit alpha: CBP34_05150.
  2,4-Dinitrotoluene => 4-Methyl-5-nitrocatechol. 2,4-Dinitrotoluene + NADH + Oxygen + H+ <=> 4-Methyl-5-nitrocatechol + NAD+ + Nitrite (R09233, EC 1.14.12.24). Catalysed by naphthalene 1,2-dioxygenase subunit alpha: CBP34_05150.

Modules complete in this genome:
  Benzene degradation, benzene => catechol (M00548)
  Catechol ortho-cleavage, catechol => 3-oxoadipate (M00568)
  Catechol meta-cleavage, catechol => acetyl-CoA / 4-methylcatechol => propanoyl-CoA (M00569)
  Phthalate degradation, phthalate => protocatechuate (M00623)
